Organism: Mus musculus
Category: Metabolic

Summary:
A triglyceride (TG, triacylglycerol, TAG, or triacylglyceride) is an ester derived from glycerol and three fatty acids. Triglycerides are the main constituents of body fat in humans and other animals, as well as vegetable fat. They are also present in the blood to enable the bidirectional transference of adipose fat and blood glucose from the liver, and are a major component of human skin oils (Wikipedia). De novo biosynthesis of triglycerides is also known as the phosphatidic acid pathway, and it is mainly associated with the liver and adipose tissue. All membrane-localized enzymes are coloured dark green in the image. First, dihydroxyacetone phosphate (or glycerone phosphate) from glycolysis is used by the cytosolic enzyme glycerol-3-phosphate dehydrogenase [NAD(+)] to synthesize sn-glycerol 3-phosphate. Second, the mitochondrial outer membrane enzyme glycerol-3-phosphate acyltransferase esterifies an acyl-group to the sn-1 position of sn-glycerol 3-phosphate to form 1-acyl-sn-glycerol 3-phosphate (lysophosphatidic acid or LPA). The next three steps are localized to the endoplasmic reticulum membrane. The enzyme 1-acyl-sn-glycerol-3-phosphate acyltransferase converts LPA into phosphatidic acid (1,2-diacyl-sn-glycerol 3-phosphate) by esterifying an acyl-group to the sn-2 position of the glycerol backbone. Next, magnesium-dependent phosphatidate phosphatase catalyzes the conversion of phosphatidic acid into diacylglycerol. Last, the enzyme diacylglycerol O-acyltransferase synthesizes triacylglycerol from diacylglycerol and a fatty acyl-CoA.

Proteins:
Diacylglycerol O-acyltransferase 1 (Dgat1, Q9Z2A7); Glycerol-3-phosphate acyltransferase 1, mitochondrial (Gpam, Q61586); Phosphatidate phosphatase LPIN1 (Lpin1, Q91ZP3); 1-acyl-sn-glycerol-3-phosphate acyltransferase beta (Agpat2, Q8K3K7); Glycerol-3-phosphate dehydrogenase [NAD(+)], cytoplasmic (Gpd1, P13707)

Metabolites:
Coenzyme A; DG(i-20:0/i-22:0/0:0); Dihydroxyacetone phosphate; Glycerol 3-phosphate; Hydrogen Ion; Isodocosanoyl-CoA; Isoeicosanoyl-CoA; Isotetracosanoyl-CoA; LPA(i-20:0/0:0); NAD; NADH; PA(i-20:0/i-22:0); Phosphate; TG(i-20:0/i-22:0/i-24:0); Water

Reactions:
1. NADH + Dihydroxyacetone phosphate + Hydrogen Ion => NAD + Glycerol 3-phosphate; enzyme: Glycerol-3-phosphate dehydrogenase [NAD(+)], cytoplasmic (Gpd1)
2. Isoeicosanoyl-CoA + Glycerol 3-phosphate => Coenzyme A + LPA(i-20:0/0:0); enzyme: Glycerol-3-phosphate acyltransferase 1, mitochondrial (Gpam)
3. Transport: LPA(i-20:0/0:0) [Mitochondrial Outer Membrane] => LPA(i-20:0/0:0) [Endoplasmic Reticulum Membrane]
4. LPA(i-20:0/0:0) + Isodocosanoyl-CoA => Coenzyme A + PA(i-20:0/i-22:0); enzyme: 1-acyl-sn-glycerol-3-phosphate acyltransferase beta (Agpat2)
5. Water + PA(i-20:0/i-22:0) => DG(i-20:0/i-22:0/0:0) + Phosphate; enzyme: Phosphatidate phosphatase LPIN1 (Lpin1)
6. Isotetracosanoyl-CoA + DG(i-20:0/i-22:0/0:0) => Coenzyme A + TG(i-20:0/i-22:0/i-24:0); enzyme: Diacylglycerol O-acyltransferase 1 (Dgat1)

Linked pathways:
Glycolysis via Dihydroxyacetone phosphate

Pathway: De Novo Triacylglycerol Biosynthesis TG(i-20:0/i-22:0/i-24:0) (SMP0103962, PW105002)